KBase model GCF_000014045.1: Glycolysis / Gluconeogenesis
Organism: Roseobacter denitrificans OCh 114
21 reactions and 33 genes.
The model file names no subsystems; reactions are grouped by the subsystem or pathway that their identifiers have in BiGG, VMH, KEGG or MetaCyc, so a group may be only a fragment of its pathway.

- ATP + Oxaloacetate -> ADP + CO2 + Phosphoenolpyruvate in the cytosol. ATP:oxaloacetate carboxy-lyase (transphosphorylating;phosphoenolpyruvate-forming) (EC 4.1.1.49), encoded by RD1_RS06360.
- ATP + Pyruvate <-> ADP + Phosphoenolpyruvate + H+ in the cytosol. ATP:pyruvate 2-O-phosphotransferase (EC 2.7.1.40), encoded by RD1_RS04640.
- 2-Phospho-D-glycerate <-> H2O + Phosphoenolpyruvate in the cytosol. 2-phospho-D-glycerate hydro-lyase (phosphoenolpyruvate-forming) (EC 4.2.1.11), encoded by RD1_RS14445.
- NAD + L-Lactate <-> NADH + Pyruvate + H+ in the cytosol. (S)-Lactate:NAD+ oxidoreductase (EC 1.1.1.27), encoded by RD1_RS15490 and RD1_RS17465 and RD1_RS17840.
- Pyruvate + TPP + H+ -> CO2 + 2-Hydroxyethyl-ThPP in the cytosol. pyruvate:thiamin diphosphate acetaldehydetransferase (decarboxylating) (EC 1.2.4.1, 2.2.1.6, 4.1.1.1), encoded by (RD1_RS12930 and RD1_RS12920) or (RD1_RS13840 and RD1_RS13845).
- Lipoamide + 2-Hydroxyethyl-ThPP <-> TPP + S-Acetyldihydrolipoamide in the cytosol. 2-(alpha-Hydroxyethyl)thiamine diphosphate:lipoamide (EC 1.2.4.1), encoded by RD1_RS13840 and RD1_RS13845.
- Acetyl-CoA + Dihydrolipoamide <-> CoA + S-Acetyldihydrolipoamide in the cytosol. acetyl-CoA:enzyme N6-(dihydrolipoyl)lysine S-acetyltransferase (EC 2.3.1.12), encoded by RD1_RS13850.
- ADPglucose + glycogen(n-1) <-> ADP + Glycogen in the cytosol. glycogen synthase (ADPGlc) (EC 2.4.1.21), encoded by RD1_RS13230.
- 2-Phospho-D-glycerate <-> 3-Phosphoglycerate in the cytosol. 2-Phospho-D-glycerate 2,3-phosphomutase (EC 5.4.2.1, 5.4.2.11, 5.4.2.12), encoded by RD1_RS01565.
- ATP + 3-Phosphoglycerate <-> ADP + 1,3-Bisphospho-D-glycerate in the cytosol. ATP:3-phospho-D-glycerate 1-phosphotransferase (EC 2.7.2.3), encoded by RD1_RS13830.
- NAD + Phosphate + Glyceraldehyde3-phosphate <-> NADH + H+ + 1,3-Bisphospho-D-glycerate in the cytosol. D-Glyceraldehyde-3-phosphate:NAD+ oxidoreductase(phosphorylating) (EC 1.2.1.12, 1.2.1.59), encoded by RD1_RS11020 and RD1_RS13265 and RD1_RS13735.
- NADPH + H+ + 1,3-Bisphospho-D-glycerate -> NADP + Phosphate + Glyceraldehyde3-phosphate in the cytosol. D-Glyceraldehyde-3-phosphate:NADP+ oxidoreductase(phosphorylating) (EC 1.2.1.13, 1.2.1.59), encoded by RD1_RS13265 and RD1_RS13735.
- Glyceraldehyde3-phosphate <-> Glycerone-phosphate in the cytosol. D-glyceraldehyde-3-phosphate aldose-ketose-isomerase (EC 5.3.1.1), encoded by RD1_RS16680 and RD1_RS13620.
- NAD + Ethanol <-> NADH + H+ + Acetaldehyde in the cytosol. Ethanol:NAD+ oxidoreductase (EC 1.1.1.1, 1.1.1.71), encoded by RD1_RS13270 and RD1_RS18025 and RD1_RS10020.
- H2O + NAD + Acetaldehyde -> NADH + Acetate + 2 H+ in the cytosol. Acetaldehyde:NAD+ oxidoreductase (EC 1.2.1.3, 1.2.1.5), encoded by RD1_RS13440 and RD1_RS10025 and RD1_RS03040.
- ATP + CoA + Acetate <-> PPi + AMP + Acetyl-CoA + H+ in the cytosol. Acetate:CoA ligase (AMP-forming) (EC 6.2.1.1), encoded by RD1_RS18240 and RD1_RS10740 and RD1_RS05130 and RD1_RS12590.
- Glucose-1-phosphate <-> D-glucose-6-phosphate in the cytosol. alpha-D-Glucose 1-phosphate 1,6-phosphomutase (EC 5.4.2.2, 5.4.2.5), encoded by RD1_RS13215.
- D-glucose-6-phosphate <-> beta-D-Glucose 6-phosphate in the cytosol. alpha-D-Glucose 6-phosphate ketol-isomerase (EC 5.1.3.15, 5.3.1.9), encoded by RD1_RS12495.
- beta-D-Glucose 6-phosphate <-> D-fructose-6-phosphate in the cytosol. beta-D-Glucose 6-phosphate ketol-isomerase (EC 5.3.1.9), encoded by RD1_RS12495.
- ATP + beta-D-Glucose <-> ADP + H+ + beta-D-Glucose 6-phosphate in the cytosol. ATP:beta-D-glucose 6-phosphotransferase (EC 2.7.1.1, 2.7.1.2), encoded by RD1_RS17300.
- D-Glucose <-> beta-D-Glucose in the cytosol. D-glucose 1-epimerase (EC 5.1.3.3), encoded by RD1_RS14290.